Glycolysis / Gluconeogenesis in an organism or community that the file does not name
Subsystem of 17514 (SBRG/Pseudomonas_putida_GEMs), a genome-scale metabolic model of an organism or community that the file does not name. It holds 12 reactions and 18 genes.
The model file names no subsystems; reactions are grouped by the subsystem or pathway that their identifiers have in BiGG, VMH, KEGG or MetaCyc, so a group may be only a fragment of its pathway.

1. enolase (ENO), EC 4.2.1.11
   D-Glycerate 2-phosphate <=> H2O + Phosphoenolpyruvate  (cytosol)
   Genes: PP_1612

2. pyruvate kinase (PYK), EC 2.7.1.40
   ADP + H+ + Phosphoenolpyruvate => ATP + Pyruvate  (cytosol)
   Genes: PP_4301 or PP_1362

3. pyruvate dehydrogenase (PDH), EC 1.2.1, 1.2.1.51, 1.2.4.1
   CoA + NAD+ + Pyruvate => Acetyl-CoA + CO2 + NADH  (cytosol)
   Genes: (PP_0339 and PP_0338 and PP_4187) or (PP_0339 and PP_0338 and PP_5366)

4. phosphoenolpyruvate synthase (PPS), EC 2.7.9.2
   ATP + H2O + Pyruvate => AMP + 2 H+ + Phosphoenolpyruvate + Phosphate  (cytosol)
   Genes: PP_2082

5. fructose bisphosphate aldolase (FBA), EC 4.1.2.13
   D-Fructose 1,6-bisphosphate <=> Dihydroxyacetone phosphate + Glyceraldehyde 3-phosphate  (cytosol)
   Genes: PP_4960

6. triose phosphate isomerase (TPI), EC 5.3.1.1
   Dihydroxyacetone phosphate <=> Glyceraldehyde 3-phosphate  (cytosol)
   Genes: PP_4715

7. glyceraldehyde 3 phosphate dehydrogenase (GAPD), EC 1.2.1.12
   Glyceraldehyde 3-phosphate + NAD+ + Phosphate <=> 3-Phospho-D-glyceroyl phosphate + H+ + NADH  (cytosol)
   Genes: PP_1009 or PP_2149

8. phosphoglycerate kinase (PGK), EC 2.7.2.3
   3-Phospho-D-glycerate + ATP <=> 3-Phospho-D-glyceroyl phosphate + ADP  (cytosol)
   Genes: PP_4963

9. glucose 1 phosphate adenylyltransferase (GLGC), EC 2.7.7.27
   ATP + D-Glucose 1-phosphate + H+ => ADPglucose + Diphosphate  (cytosol)

10. glucose 6 phosphate isomerase (PGI), EC 5.3.1.9
   D-Glucose 6-phosphate <=> D-Fructose 6-phosphate  (cytosol)
   Genes: PP_4701

11. phosphoglycerate mutase (PGM), EC 5.4.2.1
   D-Glycerate 2-phosphate <=> 3-Phospho-D-glycerate  (cytosol)
   Genes: 12633_03555 or 12633_05175

12. fructose bisphosphatase (FBP), EC 3.1.3.11
   D-Fructose 1,6-bisphosphate + H2O => D-Fructose 6-phosphate + Phosphate  (cytosol)
   Genes: fbp [PP_5040] or 12633_05162

Genes: PP_1612, PP_4960, PP_1009, PP_2149, PP_0339, PP_0338, PP_4187, PP_5366, PP_4701, PP_4963, 12633_03555, 12633_05175, PP_2082, PP_4301, PP_1362, PP_4715, fbp, 12633_05162